Reactions with no subsystem in an organism or community that the file does not name
Subsystem of B_xylanisolvens (behzadk/ParaGEM), a genome-scale metabolic model of an organism or community that the file does not name. It holds 15 reactions and 9 genes.

1. Flavodoxin reductase (NADPH) (FLDR), EC 1.19.1.1, 1.19.1.
   H+ + NADPH + Flavodoxin (oxidized) - obsolete → NADP+ + Flavodoxin (reduced) - obsolete  (cytosol)

2. Glutathione peroxidase (GTHPe_1)
   Oxidized glutathione + 2 H2O ⇌ 2 Reduced glutathione + Hydrogen peroxide  (extracellular space)
   Genes: EIY88522_1

3. IMP cyclohydrolase (ICH), EC 3.5.4.10
   5-Formamido-1-(5-phospho-D-ribosyl)imidazole-4-carboxamide → H2O + IMP  (cytosol)
   Genes: EIY85269_1

4. Acetohydroxy acid isomeroreductase (KARA1i), EC 1.1.1.86
   (S)-2-Acetolactate + H+ + NADPH → (R)-2,3-Dihydroxy-3-methylbutanoate + NADP+  (cytosol)

5. Nicotinate phosphoribosyltransferase (NCTPPRT)
   Nicotinate D-ribonucleotide + Diphosphate ⇌ H+ + Nicotinate + 5-Phospho-alpha-D-ribose 1-diphosphate  (cytosol)

6. Phosphoglucosamine mutase (PGAMTi), EC 5.4.2.10
   D-Glucosamine 6-phosphate → D-Glucosamine 1-phosphate  (cytosol)

7. Phosphoglycerate kinase (PGK_1)
   3-Phospho-D-glyceroyl phosphate + ADP ⇌ 3-Phospho-D-glycerate + ATP  (cytosol)
   Genes: EIY84345_1

8. Phosphoglycerate mutase (PGM_1), EC 5.4.2.12
   3-Phospho-D-glycerate ⇌ D-Glycerate 2-phosphate  (cytosol)
   Genes: EIY85369_1

9. Xylose isomerase (XYLI2i), EC 5.3.1.5
   D-Fructose → D-Glucose  (cytosol)
   Genes: EIY86839_1

10. Oxygen Independent coproporphyrinogen-III oxidase (CPPPGOAN2_1)
   2 S-Adenosyl-L-methionine + Coproporphyrinogen III + 2 NADPH + 2 Ferredoxin (oxidized form 4:2) → 2 CO2 + 2 5'-Deoxyadenosine + 2 H+ + 2 L-Methionine + 2 NADP+ + Protoporphyrinogen IX + 2 Ferredoxin (reduced form 4:2)  (cytosol)
   Genes: EIY84936_1

11. Ferredoxin : nadp reductase (FRNDPR2r_1)
   H+ + NADH + 2 NADP+ + Ferredoxin (reduced form 4:2) → NAD+ + 2 NADPH + Ferredoxin (oxidized form 4:2)  (cytosol)
   Genes: EIY87992_1

12. Pyruvate synthase (POR_2)
   CoA + Pyruvate + Ferredoxin (oxidized form 4:2) ⇌ Acetyl-CoA + CO2 + H+ + Ferredoxin (reduced form 4:2)  (cytosol)
   Genes: EIY84291_1

13. Biomass reaction (Growth)
   0.00022315 10-Formyltetrahydrofolate [cytosol] + 0.514035 L-Alanine [cytosol] + 0.00022315 S-Adenosyl-L-methionine [cytosol] + 0.295991 L-Arginine [cytosol] + 0.241217 L-Asparagine [cytosol] + 0.241217 L-Aspartate [cytosol] + 54.1613 ATP [cytosol] + 0.00520851 Calcium [cytosol] + 0.00520851 Chloride [cytosol] + 0.000576388 CoA [cytosol] + 0.000100067 Co2+ [cytosol] + 0.133598 CTP [cytosol] + 0.000709478 Cu2+ [cytosol] + 0.0916417 L-Cysteine [cytosol] + 0.0261836 DATP [cytosol] + 0.0270352 DCTP [cytosol] + 0.0270352 DGTP [cytosol] + 0.0261836 DTTP [cytosol] + 0.00022315 FAD [cytosol] + 0.00671952 Fe2+ [cytosol] + 0.00781326 Fe3+ [cytosol] + 0.263337 L-Glutamine [cytosol] + 0.263337 L-Glutamate [cytosol] + 0.613051 Glycine [cytosol] + 0.215241 GTP [cytosol] + 48.6343 H2O [cytosol] + 0.0948018 L-Histidine [cytosol] + 0.290725 L-Isoleucine [cytosol] + 0.195325 Potassium [cytosol] + 0.0194691 KDO(2)-lipid IV(A) [periplasm] + 0.450835 L-Leucine [cytosol] + 0.343392 L-Lysine [cytosol] + 0.15379 L-Methionine [cytosol] + 0.00868085 Magnesium [cytosol] + 0.00022315 5,10-Methylenetetrahydrofolate [cytosol] + 0.000691466 Mn2+ [cytosol] + 0.000100067 Menaquinol 8 [cytosol] + 0.0139034 Two disacharide linked murein units, pentapeptide crosslinked tetrapeptide (A2pm->D-ala) (middle of chain) [periplasm] + 0.00183223 NAD+ [cytosol] + 0.000447301 NADP+ [cytosol] + 0.01788 Phosphatidylethanolamine (dihexadecanoyl, n-C16:0) [cytosol] + 0.045977 Phosphatidylethanolamine (dihexadecanoyl, n-C16:0) [periplasm] + 0.0541905 Phosphatidylethanolamine (dihexadec-9enoyl, n-C16:1) [cytosol] + 0.0210742 Phosphatidylethanolamine (dihexadec-9enoyl, n-C16:1) [periplasm] + 0.18539 L-Phenylalanine [cytosol] + 0.00022315 Protoheme [cytosol] + 0.221204 L-Proline [cytosol] + 0.00022315 Pyridoxal 5'-phosphate [cytosol] + 0.00022315 Riboflavin [cytosol] + 0.215937 L-Serine [cytosol] + 0.00022315 Siroheme [cytosol] + 0.00434092 Sulfate [cytosol] + 0.00022315 5,6,7,8-Tetrahydrofolate [cytosol] + 0.00022315 Thiamine diphosphate [cytosol] + 0.253858 L-Threonine [cytosol] + 0.0568813 L-Tryptophan [cytosol] + 0.137989 L-Tyrosine [cytosol] + 0.144201 UTP [cytosol] + 0.423447 L-Valine [cytosol] + 0.00034123 Zinc [cytosol] → 53.9864 ADP [cytosol] + 53.9864 H+ [cytosol] + 53.982 Phosphate [cytosol] + 0.774424 Diphosphate [cytosol]

14. Cysteine transaminase irreversible (CYSTAi), EC 2.6.1.3
   L-Glutamate + Mercaptopyruvate → 2-Oxoglutarate + L-Cysteine  (cytosol)

15. LL-diaminopimelate aminotransferase (DAPNH4T), EC 2.6.1.83
   LL-2,6-Diaminoheptanedioate + 2-Oxoglutarate → L-Glutamate + H+ + H2O + 2,3,4,5-Tetrahydrodipicolinate  (cytosol)
   Genes: EIY86520_1

Genes: EIY84936_1, EIY86520_1, EIY87992_1, EIY88522_1, EIY85269_1, EIY84345_1, EIY85369_1, EIY84291_1, EIY86839_1